One subsystem of pair7_40-310GAP (csiro/PLUM), a genome-scale metabolic model of Pseudomonas aeruginosa PAO1: 4 reactions and 11 genes.
The model file names no subsystems; reactions are grouped by the subsystem or pathway that their identifiers have in BiGG, VMH, KEGG or MetaCyc, so a group may be only a fragment of its pathway.

1. glutamine synthetase, EC 6.3.1.2
   ATP + L-Glutamate + Ammonium => ADP + L-Glutamine + H+ + Phosphate  (cytosol)
   Genes: PA3356 or spuI [PA0296] or PA2040 or PA5522 or PA5508 or spuB [PA0298] or glnA [PA5119]

2. glutaminase, EC 1.4.1.13, 1.4.7.1, 3.5.1.2
   L-Glutamine + H2O => L-Glutamate + Ammonium  (cytosol)
   Genes: PA1638

3. glutamate dehydrogenase (NADP), EC 1.4.1.13, 1.4.1.3, 1.4.1.4
   L-Glutamate + H2O + Nicotinamide adenine dinucleotide phosphate <=> 2-Oxoglutarate + H+ + Nicotinamide adenine dinucleotide phosphate - reduced + Ammonium  (cytosol)
   Genes: gdhA [PA4588]

4. glutamate synthase (NADPH), EC 1.4.1.13
   2-Oxoglutarate + L-Glutamine + H+ + Nicotinamide adenine dinucleotide phosphate - reduced => 2 L-Glutamate + Nicotinamide adenine dinucleotide phosphate  (cytosol)
   Genes: gltB [PA5036] and gltD [PA5035]

Genes: PA3356, spuI, PA2040, PA5522, PA5508, spuB, glnA, gdhA, PA1638, gltB, gltD

Subsystem: Glutamate metabolism